Cardiolipin Biosynthesis CL(i-13:0/i-14:0/i-18:0/18:2(9Z,11Z)) (SMP0057755, PW058680)

Organism: Homo sapiens
Category: Disease

Summary:
Cardiolipin (CL) is an important component of the inner mitochondrial membrane where it constitutes about 20% of the total lipid composition. It is essential for the optimal function of numerous enzymes that are involved in mitochondrial energy metabolism. (Wikipedia) Cardiolipin biosynthesis occurs mainly in the mitochondria, but there also exists an alternative synthesis route for CDP-diacylglycerol that takes place in the endoplasmic reticulum. This second route may supplement this pathway. All membrane-localized enzymes are coloured dark green in the image. First, dihydroxyacetone phosphate (or glycerone phosphate) from glycolysis is used by the cytosolic enzyme glycerol-3-phosphate dehydrogenase [NAD(+)] to synthesize sn-glycerol 3-phosphate. Second, the mitochondrial outer membrane enzyme glycerol-3-phosphate acyltransferase esterifies an acyl-group to the sn-1 position of sn-glycerol 3-phosphate to form 1-acyl-sn-glycerol 3-phosphate (lysophosphatidic acid or LPA). Third, the enzyme 1-acyl-sn-glycerol-3-phosphate acyltransferase converts LPA into phosphatidic acid (PA or 1,2-diacyl-sn-glycerol 3-phosphate) by esterifying an acyl-group to the sn-2 position of the glycerol backbone. PA is then transferred to the inner mitochondrial membrane to continue cardiolipin synthesis. Fourth, magnesium-dependent phosphatidate cytidylyltransferase catalyzes the conversion of PA into CDP-diacylglycerol. Fifth, CDP-diacylglycerol--glycerol-3-phosphate 3-phosphatidyltransferase synthesizes phosphatidylglycerophosphate (PGP). Sixth, phosphatidylglycerophosphatase and protein-tyrosine phosphatase dephosphorylates PGP to form phosphatidylglycerol (PG). Last, cardiolipin synthase catalyzes the synthesis of cardiolipin by transferring a phosphatidyl group from a second CDP-diacylglycerol to PG. It requires a divalent metal cation cofactor. Newly synthesized cardiolipins undergo remodeling, a process carried out by the enzyme tafazzin. A mutated tafazzin gene disrupts this post-synthetic remodeling and causes Barth syndrome (BTHS), an X-linked human disease (PMID: 16973164). BTHS patients seem to lack acyl specificity and consequently, many potential cardiolipin species can exist (PMID: 16226238).

Proteins:
Phosphatidate cytidylyltransferase 2 (CDS2, O95674); Cardiolipin synthase (CRLS1, Q9UJA2); CDP-diacylglycerol--glycerol-3-phosphate 3-phosphatidyltransferase, mitochondrial (PGS1, Q32NB8); Glycerol-3-phosphate acyltransferase 1, mitochondrial (GPAM, Q9HCL2); Glycerol-3-phosphate dehydrogenase [NAD(+)], cytoplasmic (GPD1, P21695); Phosphatidylglycerophosphatase and protein-tyrosine phosphatase 1 (PTPMT1, Q8WUK0); 1-acyl-sn-glycerol-3-phosphate acyltransferase epsilon (AGPAT5, Q9NUQ2)

Metabolites:
CDP-DG(i-13:0/i-14:0); CDP-DG(i-18:0/18:2(9Z,11Z)); CL(i-13:0/i-14:0/i-18:0/18:2(9Z,11Z)); Coenzyme A; Cytidine monophosphate; Cytidine triphosphate; Dihydroxyacetone phosphate; Glycerol 3-phosphate; Hydrogen Ion; Isotetradecanoyl-CoA; Isotridecanoyl-CoA; LPA(i-13:0/0:0); NAD; NADH; PA(i-13:0/i-14:0); PG(i-13:0/i-14:0); PGP(i-13:0/i-14:0); Phosphate; Pyrophosphate; Water

Reactions and transport:
1. NADH + Dihydroxyacetone phosphate + Hydrogen Ion => NAD + Glycerol 3-phosphate; catalyst: Glycerol-3-phosphate dehydrogenase [NAD(+)], cytoplasmic (GPD1)
2. Isotridecanoyl-CoA + Glycerol 3-phosphate => Coenzyme A + LPA(i-13:0/0:0); catalyst: Glycerol-3-phosphate acyltransferase 1, mitochondrial (GPAM)
3. LPA(i-13:0/0:0) + Isotetradecanoyl-CoA => Coenzyme A + PA(i-13:0/i-14:0); catalyst: 1-acyl-sn-glycerol-3-phosphate acyltransferase epsilon (AGPAT5)
4. Cytidine triphosphate + PA(i-13:0/i-14:0) => CDP-DG(i-13:0/i-14:0) + Pyrophosphate; catalyst: Phosphatidate cytidylyltransferase 2 (CDS2); EC 2.7.7.41
5. CDP-DG(i-13:0/i-14:0) + Glycerol 3-phosphate => Cytidine monophosphate + PGP(i-13:0/i-14:0); catalyst: CDP-diacylglycerol--glycerol-3-phosphate 3-phosphatidyltransferase, mitochondrial (PGS1); EC 2.7.8.5
6. Water + PGP(i-13:0/i-14:0) => Phosphate + PG(i-13:0/i-14:0); catalyst: Phosphatidylglycerophosphatase and protein-tyrosine phosphatase 1 (PTPMT1)
7. PG(i-13:0/i-14:0) + CDP-DG(i-18:0/18:2(9Z,11Z)) => Cytidine monophosphate + CL(i-13:0/i-14:0/i-18:0/18:2(9Z,11Z)); catalyst: Cardiolipin synthase (CRLS1)

Linked pathways:
Glycolysis via Dihydroxyacetone phosphate

References:
PMID 16678169, PMID 21173190, PMID 22409430, PMID 18238778, PMID 16460752, PMID 24549054, PMID 7772607, PMID 14702039, PMID 17974005